# O-Antigen repeat unit biosynthesis - Capnocytophaga sp. H2931
KEGG pathway capq00542
Organism: Capnocytophaga sp. H2931 (Prokaryotes > Bacteria > Bacteroidota > Capnocytophaga)
Derived from the reference map by orthology, which does not show that the pathway is active here.
Class: Metabolism > Glycan biosynthesis and metabolism

Genes:
- CGC52_05120: undecaprenyl-phosphate alpha-N-acetylglucosaminyl 1-phosphate transferase [K02851; EC 2.7.8.33, 2.7.8.35]
